A KEGG organism pathway
Organism: Streptomyces sp. BRB040 (Prokaryotes > Bacteria > Actinomycetota > Streptomyces)
Derived from the reference map by orthology, which does not show that the pathway is active here.
Only part of this genome's gene assignments is listed here.

Genes
* ABDE16_26500: ArsA-related P-loop ATPase [K01551; EC 7.3.2.7, 7.3.-.-]
* ffs (ABDE16_18975): signal recognition particle 4.5S RNA [K01983]
* secA (ABDE16_22035): preprotein translocase subunit SecA [K03070; EC 7.4.2.8]
* secE (ABDE16_15210): preprotein translocase subunit SecE [K03073]
* secF (ABDE16_30220): preprotein translocase subunit SecF [K03074]
* secG (ABDE16_27415): preprotein translocase subunit SecG [K03075]
* secY (ABDE16_14880): preprotein translocase subunit SecY [K03076]
* lepB (ABDE16_09860): signal peptidase I [K03100; EC 3.4.21.89]
* lepB (ABDE16_09865): signal peptidase I [K03100; EC 3.4.21.89]
* lepB (ABDE16_13045): signal peptidase I [K03100; EC 3.4.21.89]
* lspA (ABDE16_26775): signal peptidase II [K03101; EC 3.4.23.36]
* ffh (ABDE16_09915): signal recognition particle subunit SRP54 [K03106; EC 3.6.5.4]
* ftsY (ABDE16_09945): fused signal recognition particle receptor [K03110]
* tatC (ABDE16_29605): sec-independent protein translocase protein TatC [K03118]
* yajC (ABDE16_30210): preprotein translocase subunit YajC [K03210]
* secD (ABDE16_07420): SecD/SecF fusion protein [K12257]

This pathway is Protein export - Streptomyces sp. BRB040.
KEGG pathway stbr03060
Class: Genetic Information Processing > Folding, sorting and degradation
